Biosynthesis of cofactors - Tepidimonas taiwanensis (part 1 of 2)
KEGG pathway ttw01240
Organism: Tepidimonas taiwanensis (Prokaryotes > Bacteria > Betaproteobacteria > Tepidimonas)
The steps and any description are KEGG's general ones. This genome's genes are matched to them by orthology.
Class: Pathway map

## Heme biosynthesis, plants and bacteria, glutamate => heme (module M00121, complete in this genome)
(1) L-Glutamate => L-Glutamyl-tRNA(Glu). tRNA(Glu) + L-Glutamate + ATP <=> L-Glutamyl-tRNA(Glu) + Diphosphate + AMP (R05578, EC 6.1.1.17). Catalysed by glutamyl-tRNA synthetase: gltX (LCC91_06585).
(2) L-Glutamyl-tRNA(Glu) => (S)-4-Amino-5-oxopentanoate. L-Glutamyl-tRNA(Glu) + NADPH + H+ <=> (S)-4-Amino-5-oxopentanoate + tRNA(Glu) + NADP+ (R04109, EC 1.2.1.70). Catalysed by glutamyl-tRNA reductase: hemA (LCC91_01045).
(3) (S)-4-Amino-5-oxopentanoate => 5-Aminolevulinate. 5-Aminolevulinate <=> (S)-4-Amino-5-oxopentanoate (R02272, EC 5.4.3.8). Catalysed by glutamate-1-semialdehyde 2,1-aminomutase: hemL (LCC91_09615), LCC91_12155.
(4) 5-Aminolevulinate => Porphobilinogen. 2 5-Aminolevulinate <=> Porphobilinogen + 2 H2O (R00036, EC 4.2.1.24). Catalysed by porphobilinogen synthase: hemB (LCC91_12540).
(5) Porphobilinogen => Hydroxymethylbilane. 4 Porphobilinogen + H2O <=> Hydroxymethylbilane + 4 Ammonia (R00084, EC 2.5.1.61). Catalysed by hydroxymethylbilane synthase: hemC (LCC91_07550).
(6) Hydroxymethylbilane => Uroporphyrinogen III. Hydroxymethylbilane <=> Uroporphyrinogen III + H2O (R03165, EC 4.2.1.75). Catalysed by uroporphyrinogen-III synthase: LCC91_07545.
(7) Uroporphyrinogen III => Coproporphyrinogen III. Uroporphyrinogen III <=> Coproporphyrinogen III + 4 CO2 (R03197, EC 4.1.1.37). Catalysed by uroporphyrinogen decarboxylase: hemE (LCC91_12965).
(8) Coproporphyrinogen III => Protoporphyrinogen IX. Coproporphyrinogen III + Oxygen <=> Protoporphyrinogen IX + 2 CO2 + 2 H2O (R03220, EC 1.3.3.3). Catalysed by coproporphyrinogen III oxidase: hemF (LCC91_02275). Alternatively: Coproporphyrinogen III + 2 S-Adenosyl-L-methionine <=> Protoporphyrinogen IX + 2 CO2 + 2 L-Methionine + 2 5'-Deoxyadenosine (R06895, EC 1.3.98.3). Catalysed by oxygen-independent coproporphyrinogen III oxidase: hemN (LCC91_09030).
(9) Protoporphyrinogen IX => Protoporphyrin. Protoporphyrinogen IX + 3 Acceptor <=> Protoporphyrin + 3 Reduced acceptor (R12605, EC 1.3.99.-). Catalysed by protoporphyrinogen IX oxidase: LCC91_11130.
(10) Protoporphyrin => Heme. Protoporphyrin + Fe2+ <=> Heme + 2 H+ (R00310, EC 4.98.1.1). Catalysed by protoporphyrin/coproporphyrin ferrochelatase: hemH (LCC91_06930).

## Cobalamin biosynthesis, cobyrinate a,c-diamide => cobalamin (module M00122, complete in this genome)
(1) Cob(II)yrinate a,c diamide => Adenosyl cobyrinate a,c diamide. 2 ATP + 2 Cob(II)yrinate a,c diamide + [Reduced NADPH---hemoprotein reductase] <=> 2 Triphosphate + 2 Adenosyl cobyrinate a,c diamide + [Oxidized NADPH---hemoprotein reductase] (R12184, EC 2.5.1.17). Catalysed by cob(I)alamin adenosyltransferase: LCC91_12320; cob(I)alamin adenosyltransferase: cobO (LCC91_06080).
(2) Adenosyl cobyrinate a,c diamide => Adenosyl cobyrinate hexaamide. Adenosyl cobyrinate a,c diamide + 4 L-Glutamine + 4 ATP + 4 H2O <=> Adenosyl cobyrinate hexaamide + 4 L-Glutamate + 4 Orthophosphate + 4 ADP (R05225, EC 6.3.5.10). Catalysed by adenosylcobyric acid synthase: LCC91_06045.
(3) Adenosyl cobyrinate hexaamide => Adenosyl cobinamide. ATP + Adenosyl cobyrinate hexaamide + (R)-1-Aminopropan-2-ol <=> ADP + Orthophosphate + Adenosyl cobinamide (R07302, EC 6.3.1.10). Catalysed by adenosylcobinamide-phosphate synthase: cbiB (LCC91_06055), LCC91_06415.
(4) Adenosyl cobinamide => Adenosyl cobinamide phosphate. Adenosyl cobinamide + ATP <=> Adenosyl cobinamide phosphate + ADP (R05221, EC 2.7.1.156). Catalysed by adenosylcobinamide kinase / adenosylcobinamide-phosphate guanylyltransferase: LCC91_06150. Alternatively: Adenosyl cobinamide + GTP <=> Adenosyl cobinamide phosphate + GDP (R06558, EC 2.7.1.156). Catalysed by adenosylcobinamide kinase / adenosylcobinamide-phosphate guanylyltransferase: LCC91_06150.
  Alternative to steps 3-4: Adenosyl cobyrinate hexaamide => Adenosyl cobinamide phosphate. Adenosyl cobyrinate hexaamide + D-1-Aminopropan-2-ol O-phosphate + ATP <=> Adenosyl cobinamide phosphate + ADP + Orthophosphate (R06529, EC 6.3.1.10). Catalysed by adenosylcobinamide-phosphate synthase: cbiB, LCC91_06415.
(5) Adenosyl cobinamide phosphate => Adenosine-GDP-cobinamide. Adenosyl cobinamide phosphate + GTP <=> Adenosine-GDP-cobinamide + Diphosphate (R05222, EC 2.7.7.62). Catalysed by adenosylcobinamide kinase / adenosylcobinamide-phosphate guanylyltransferase: LCC91_06150.
(6) New starting compound: Dimethylbenzimidazole => N1-(5-Phospho-alpha-D-ribosyl)-5,6-dimethylbenzimidazole. Nicotinate D-ribonucleotide + Dimethylbenzimidazole <=> Nicotinate + N1-(5-Phospho-alpha-D-ribosyl)-5,6-dimethylbenzimidazole + H+ (R04148, EC 2.4.2.21). Catalysed by nicotinate-nucleotide--dimethylbenzimidazole phosphoribosyltransferase: cobT (LCC91_06040).
(7) N1-(5-Phospho-alpha-D-ribosyl)-5,6-dimethylbenzimidazole => alpha-Ribazole. N1-(5-Phospho-alpha-D-ribosyl)-5,6-dimethylbenzimidazole + H2O <=> alpha-Ribazole + Orthophosphate (R04594, EC 3.1.3.73). Catalysed by alpha-ribazole phosphatase: LCC91_06030.
(8) Adenosine-GDP-cobinamide + alpha-Ribazole => Cobamide coenzyme. Cobamide coenzyme + GMP <=> Adenosine-GDP-cobinamide + alpha-Ribazole (R05223, EC 2.7.8.26). Catalysed by adenosylcobinamide-GDP ribazoletransferase: LCC91_06035.

## Riboflavin biosynthesis, plants and bacteria, GTP => riboflavin/FMN/FAD (module M00125, complete in this genome)
(1) GTP => 2,5-Diamino-6-(5-phospho-D-ribosylamino)pyrimidin-4(3H)-one. GTP + 4 H2O <=> Formate + 2,5-Diamino-6-(5-phospho-D-ribosylamino)pyrimidin-4(3H)-one + 2 Orthophosphate (R00425, EC 3.5.4.25). Catalysed by 3,4-dihydroxy 2-butanone 4-phosphate synthase / GTP cyclohydrolase II: LCC91_08615.
(2) 2,5-Diamino-6-(5-phospho-D-ribosylamino)pyrimidin-4(3H)-one => 5-Amino-6-(5'-phosphoribosylamino)uracil. 2,5-Diamino-6-(5-phospho-D-ribosylamino)pyrimidin-4(3H)-one + H2O <=> 5-Amino-6-(5'-phosphoribosylamino)uracil + Ammonia (R03459, EC 3.5.4.26). Catalysed by diaminohydroxyphosphoribosylaminopyrimidine deaminase / 5-amino-6-(5-phosphoribosylamino)uracil reductase: ribD (LCC91_08695).
(3) 5-Amino-6-(5'-phosphoribosylamino)uracil => 5-Amino-6-(5'-phospho-D-ribitylamino)uracil. 5-Amino-6-(5'-phospho-D-ribitylamino)uracil + NADP+ <=> 5-Amino-6-(5'-phosphoribosylamino)uracil + NADPH + H+ (R03458, EC 1.1.1.193). Catalysed by diaminohydroxyphosphoribosylaminopyrimidine deaminase / 5-amino-6-(5-phosphoribosylamino)uracil reductase: ribD.
(4) 5-Amino-6-(5'-phospho-D-ribitylamino)uracil => 5-Amino-6-(1-D-ribitylamino)uracil. 5-Amino-6-(5'-phospho-D-ribitylamino)uracil + H2O <=> 5-Amino-6-(1-D-ribitylamino)uracil + Orthophosphate (R07280, EC 3.1.3.104). Catalysed by FMN hydrolase / 5-amino-6-(5-phospho-D-ribitylamino)uracil phosphatase: LCC91_06925.
(5) New starting compound: D-Ribulose 5-phosphate => L-3,4-Dihydroxybutan-2-one 4-phosphate. D-Ribulose 5-phosphate <=> L-3,4-Dihydroxybutan-2-one 4-phosphate + Formate (R07281, EC 4.1.99.12). Catalysed by 3,4-dihydroxy 2-butanone 4-phosphate synthase / GTP cyclohydrolase II: LCC91_08615.
(6) 5-Amino-6-(1-D-ribitylamino)uracil + L-3,4-Dihydroxybutan-2-one 4-phosphate => 6,7-Dimethyl-8-(D-ribityl)lumazine. 5-Amino-6-(1-D-ribitylamino)uracil + L-3,4-Dihydroxybutan-2-one 4-phosphate <=> 6,7-Dimethyl-8-(D-ribityl)lumazine + 2 H2O + Orthophosphate (R04457, EC 2.5.1.78). Catalysed by 6,7-dimethyl-8-ribityllumazine synthase: ribH (LCC91_08620).
(7) 6,7-Dimethyl-8-(D-ribityl)lumazine => Riboflavin. 2 6,7-Dimethyl-8-(D-ribityl)lumazine <=> Riboflavin + 5-Amino-6-(1-D-ribitylamino)uracil (R00066, EC 2.5.1.9). Catalysed by riboflavin synthase: LCC91_08610.
(8) Riboflavin => FMN. ATP + Riboflavin <=> ADP + FMN (R00549, EC 2.7.1.26). Catalysed by riboflavin kinase / FMN adenylyltransferase: LCC91_09210.
(9) FMN => FAD. ATP + FMN <=> Diphosphate + FAD (R00161, EC 2.7.7.2). Catalysed by riboflavin kinase / FMN adenylyltransferase: LCC91_09210.

## Ubiquinone biosynthesis, O2-independent, prokaryotes, chorismate (+ polyprenyl-PP) => ubiquinol (module M00989, complete in this genome)
(1) Chorismate <=> 4-Hydroxybenzoate. 4-Hydroxybenzoate + Pyruvate <=> Chorismate (R01302, EC 4.1.3.40). Catalysed by chorismate lyase: LCC91_03595.
(2) 4-Hydroxybenzoate + all-trans-Polyprenyl diphosphate => 4-Hydroxy-3-polyprenylbenzoate. all-trans-Polyprenyl diphosphate + 4-Hydroxybenzoate <=> 4-Hydroxy-3-polyprenylbenzoate + Diphosphate (R05000, EC 2.5.1.39). Catalysed by 4-hydroxybenzoate polyprenyltransferase: ubiA (LCC91_12665).
(3) 4-Hydroxy-3-polyprenylbenzoate => 2-Polyprenylphenol. 2-Polyprenylphenol + CO2 <=> 4-Hydroxy-3-polyprenylbenzoate (R04985, EC 4.1.1.98). Catalysed by 4-hydroxy-3-polyprenylbenzoate decarboxylase: LCC91_04745; flavin prenyltransferase: LCC91_04750.
(4) 2-Polyprenylphenol => 2-Polyprenyl-6-hydroxyphenol. 2-Polyprenylphenol + Prephenate + Acceptor <=> 2-Polyprenyl-6-hydroxyphenol + Phenylpyruvate + CO2 + Reduced acceptor (R13439, EC 1.97.1.15). Catalysed by 2-(all-trans-polyprenyl)phenol 6-hydroxylase (prephenate) UbiU: LCC91_04770; 2-(all-trans-polyprenyl)phenol 6-hydroxylase (prephenate) UbiV: LCC91_04765.
(5) 2-Polyprenyl-6-hydroxyphenol => 2-Polyprenyl-6-methoxyphenol. 2-Polyprenyl-6-hydroxyphenol + S-Adenosyl-L-methionine <=> 2-Polyprenyl-6-methoxyphenol + S-Adenosyl-L-homocysteine (R08769, EC 2.1.1.222). Catalysed by 2-polyprenyl-6-hydroxyphenyl methylase / 3-demethylubiquinone-9 3-methyltransferase: ubiG (LCC91_02700).
(6) 2-Polyprenyl-6-methoxyphenol => 2-Methoxy-6-all-trans-polyprenyl-1,4-benzoquinol. 2-Polyprenyl-6-methoxyphenol + Prephenate + Acceptor <=> 2-Methoxy-6-all-trans-polyprenyl-1,4-benzoquinol + Phenylpyruvate + CO2 + Reduced acceptor (R13440, EC 1.97.1.15). Catalysed by 2-(all-trans-polyprenyl)phenol 6-hydroxylase (prephenate) UbiU: LCC91_04770; 2-(all-trans-polyprenyl)phenol 6-hydroxylase (prephenate) UbiV: LCC91_04765.
(7) 2-Methoxy-6-all-trans-polyprenyl-1,4-benzoquinol => 5-Methoxy-2-methyl-3-(all-trans-polyprenyl)benzene-1,4-diol. S-Adenosyl-L-methionine + 2-Methoxy-6-all-trans-polyprenyl-1,4-benzoquinol <=> S-Adenosyl-L-homocysteine + 5-Methoxy-2-methyl-3-(all-trans-polyprenyl)benzene-1,4-diol (R09737, EC 2.1.1.201). Catalysed by demethylmenaquinone methyltransferase / 2-methoxy-6-polyprenyl-1,4-benzoquinol methylase: LCC91_01070.
(8) 5-Methoxy-2-methyl-3-(all-trans-polyprenyl)benzene-1,4-diol => 3-Demethylubiquinol. 5-Methoxy-2-methyl-3-(all-trans-polyprenyl)benzene-1,4-diol + Prephenate + Acceptor <=> 3-Demethylubiquinol + Phenylpyruvate + CO2 + Reduced acceptor (R13441, EC 1.97.1.15). Catalysed by 2-(all-trans-polyprenyl)phenol 6-hydroxylase (prephenate) UbiU: LCC91_04770; 2-(all-trans-polyprenyl)phenol 6-hydroxylase (prephenate) UbiV: LCC91_04765.
(9) 3-Demethylubiquinol => Ubiquinol. S-Adenosyl-L-methionine + 3-Demethylubiquinol <=> S-Adenosyl-L-homocysteine + Ubiquinol (R12657, EC 2.1.1.64). Catalysed by 2-polyprenyl-6-hydroxyphenyl methylase / 3-demethylubiquinone-9 3-methyltransferase: ubiG.

## Tetrahydrofolate biosynthesis, GTP => THF (module M00126, complete in this genome)
(1) GTP => Formamidopyrimidine nucleoside triphosphate. GTP + H2O <=> Formamidopyrimidine nucleoside triphosphate (R00428, EC 3.5.4.16). Catalysed by GTP cyclohydrolase IA: LCC91_07220.
(2) Formamidopyrimidine nucleoside triphosphate => 2,5-Diaminopyrimidine nucleoside triphosphate. Formamidopyrimidine nucleoside triphosphate + H2O <=> 2,5-Diaminopyrimidine nucleoside triphosphate + Formate (R05046, EC 3.5.4.16). Catalysed by GTP cyclohydrolase IA: LCC91_07220.
(3) 2,5-Diaminopyrimidine nucleoside triphosphate <=> 2,5-Diamino-6-(5'-triphosphoryl-3',4'-trihydroxy-2'-oxopentyl)-amino-4-oxopyrimidine (R05048, EC 3.5.4.16). Catalysed by GTP cyclohydrolase IA: LCC91_07220.
(4) 2,5-Diamino-6-(5'-triphosphoryl-3',4'-trihydroxy-2'-oxopentyl)-amino-4-oxopyrimidine => 7,8-Dihydroneopterin 3'-triphosphate. 7,8-Dihydroneopterin 3'-triphosphate + H2O <=> 2,5-Diamino-6-(5'-triphosphoryl-3',4'-trihydroxy-2'-oxopentyl)-amino-4-oxopyrimidine (R04639, EC 3.5.4.16). Catalysed by GTP cyclohydrolase IA: LCC91_07220.
(5) 7,8-Dihydroneopterin 3'-triphosphate => Dihydroneopterin phosphate. 7,8-Dihydroneopterin 3'-triphosphate + H2O <=> Dihydroneopterin phosphate + Diphosphate (R04638, EC 3.6.1.67). Catalysed by dihydroneopterin triphosphate diphosphatase: nudB (LCC91_07250).
(6) Dihydroneopterin phosphate => 7,8-Dihydroneopterin. Reaction R04621. No gene is listed for this step.
(7) 7,8-Dihydroneopterin => 6-(Hydroxymethyl)-7,8-dihydropterin. 7,8-Dihydroneopterin <=> Glycolaldehyde + 6-(Hydroxymethyl)-7,8-dihydropterin (R03504, EC 4.1.2.25). Catalysed by 7,8-dihydroneopterin aldolase/epimerase/oxygenase: LCC91_10560.
(8) 6-(Hydroxymethyl)-7,8-dihydropterin => 6-Hydroxymethyl-7,8-dihydropterin diphosphate. ATP + 6-(Hydroxymethyl)-7,8-dihydropterin <=> AMP + 6-Hydroxymethyl-7,8-dihydropterin diphosphate (R03503, EC 2.7.6.3). Catalysed by 2-amino-4-hydroxy-6-hydroxymethyldihydropteridine diphosphokinase: folK (LCC91_09885).
(9) From the product of step 7: 6-(Hydroxymethyl)-7,8-dihydropterin => Dihydropteroate. 6-(Hydroxymethyl)-7,8-dihydropterin + 4-Aminobenzoate <=> Dihydropteroate + H2O (R03066, EC 2.5.1.15). Catalysed by dihydropteroate synthase: folP (LCC91_04920).
(10) From the product of step 8: 6-Hydroxymethyl-7,8-dihydropterin diphosphate => Dihydropteroate. 6-Hydroxymethyl-7,8-dihydropterin diphosphate + 4-Aminobenzoate <=> Diphosphate + Dihydropteroate (R03067, EC 2.5.1.15). Catalysed by dihydropteroate synthase: folP.
(11) Dihydropteroate => Dihydrofolate. ATP + Dihydropteroate + L-Glutamate <=> ADP + Orthophosphate + Dihydrofolate (R02237, EC 6.3.2.12, 6.3.2.17). Catalysed by dihydrofolate synthase / folylpolyglutamate synthase: folC (LCC91_06615).
(12) Dihydrofolate <=> Tetrahydrofolate. Tetrahydrofolate + NAD+ <=> Dihydrofolate + NADH + H+ (R00936, EC 1.5.1.3). Catalysed by dihydrofolate reductase: LCC91_08730. Alternatively: Tetrahydrofolate + NADP+ <=> Dihydrofolate + NADPH + H+ (R00939, EC 1.5.1.3). Catalysed by dihydrofolate reductase: LCC91_08730.

## Pyrimidine ribonucleotide biosynthesis, UMP => UDP/UTP,CDP/CTP (module M00052, complete in this genome)
(1) UMP <=> UDP. ATP + UMP <=> ADP + UDP (R00158, EC 2.7.4.22). Catalysed by uridylate kinase: pyrH (LCC91_05855).
(2) UDP <=> UTP. ATP + UDP <=> ADP + UTP (R00156, EC 2.7.4.6). Catalysed by nucleoside-diphosphate kinase: ndk (LCC91_04075).
(3) UTP => CTP. ATP + UTP + Ammonia <=> ADP + Orthophosphate + CTP (R00571, EC 6.3.4.2). Catalysed by CTP synthase: LCC91_06785. Alternatively: ATP + UTP + L-Glutamine + H2O <=> ADP + Orthophosphate + CTP + L-Glutamate (R00573, EC 6.3.4.2). Catalysed by CTP synthase: LCC91_06785.
(4) CTP <=> CDP. ATP + CDP <=> ADP + CTP (R00570, EC 2.7.4.6). Catalysed by nucleoside-diphosphate kinase: ndk.

## NAD biosynthesis, aspartate => quinolinate => NAD (module M00115, complete in this genome)
(1) L-Aspartate => Iminoaspartate. L-Aspartate + Oxygen <=> Iminoaspartate + Hydrogen peroxide (R00481, EC 1.4.3.16). Catalysed by L-aspartate oxidase: nadB (LCC91_09015).
(2) Iminoaspartate => Quinolinate. Quinolinate + 2 H2O + Orthophosphate <=> Iminoaspartate + Glycerone phosphate (R04292, EC 2.5.1.72). Catalysed by quinolinate synthase: nadA (LCC91_07160).
(3) Quinolinate => Nicotinate D-ribonucleotide. Nicotinate D-ribonucleotide + Diphosphate + CO2 <=> Quinolinate + 5-Phospho-alpha-D-ribose 1-diphosphate (R03348, EC 2.4.2.19). Catalysed by nicotinate-nucleotide pyrophosphorylase (carboxylating): nadC (LCC91_07165).
(4) Nicotinate D-ribonucleotide => Deamino-NAD+. ATP + Nicotinate D-ribonucleotide <=> Diphosphate + Deamino-NAD+ (R03005, EC 2.7.7.18). Catalysed by nicotinate-nucleotide adenylyltransferase: nadD (LCC91_02280).
(5) Deamino-NAD+ => NAD+. ATP + Deamino-NAD+ + L-Glutamine + H2O <=> AMP + Diphosphate + NAD+ + L-Glutamate (R00257, EC 6.3.5.1). Catalysed by NAD+ synthase (glutamine-hydrolysing): LCC91_04275.

## Pantothenate biosynthesis, valine/L-aspartate => pantothenate (module M00119, complete in this genome)
(1) L-Valine <=> 3-Methyl-2-oxobutanoic acid. L-Valine + 2-Oxoglutarate <=> 3-Methyl-2-oxobutanoic acid + L-Glutamate (R01214, EC 2.6.1.42). Catalysed by branched-chain amino acid aminotransferase: LCC91_07410.
(2) 3-Methyl-2-oxobutanoic acid => 2-Dehydropantoate. 5,10-Methylenetetrahydrofolate + 3-Methyl-2-oxobutanoic acid + H2O <=> Tetrahydrofolate + 2-Dehydropantoate (R01226, EC 2.1.2.11). Catalysed by 3-methyl-2-oxobutanoate hydroxymethyltransferase: panB (LCC91_07170).
(3) 2-Dehydropantoate => (R)-Pantoate. (R)-Pantoate + NADP+ <=> 2-Dehydropantoate + NADPH + H+ (R02472, EC 1.1.1.169). Catalysed by 2-dehydropantoate 2-reductase: LCC91_00450.
(4) New starting compound: L-Aspartate => beta-Alanine. L-Aspartate <=> beta-Alanine + CO2 (R00489, EC 4.1.1.11). Catalysed by aspartate 1-decarboxylase: LCC91_11850.
(5) (R)-Pantoate + beta-Alanine => Pantothenate. ATP + (R)-Pantoate + beta-Alanine <=> AMP + Diphosphate + Pantothenate (R02473, EC 6.3.2.1). Catalysed by pantoate--beta-alanine ligase: panC (LCC91_07175).

## Coenzyme A biosynthesis, pantothenate => CoA (module M00120, complete in this genome)
(1) Pantothenate => D-4'-Phosphopantothenate. ATP + Pantothenate <=> ADP + D-4'-Phosphopantothenate (R03018, EC 2.7.1.33). Catalysed by type III pantothenate kinase: LCC91_10490.
(2) D-4'-Phosphopantothenate => (R)-4'-Phosphopantothenoyl-L-cysteine. CTP + D-4'-Phosphopantothenate + L-Cysteine <=> CMP + Diphosphate + (R)-4'-Phosphopantothenoyl-L-cysteine (R04231, EC 6.3.2.5). Catalysed by phosphopantothenoylcysteine decarboxylase / phosphopantothenate---cysteine ligase: coaBC (LCC91_06780).
(3) (R)-4'-Phosphopantothenoyl-L-cysteine => Pantetheine 4'-phosphate. (R)-4'-Phosphopantothenoyl-L-cysteine <=> Pantetheine 4'-phosphate + CO2 (R03269, EC 4.1.1.36). Catalysed by phosphopantothenoylcysteine decarboxylase / phosphopantothenate---cysteine ligase: coaBC.
(4) Pantetheine 4'-phosphate => Dephospho-CoA. ATP + Pantetheine 4'-phosphate <=> Diphosphate + Dephospho-CoA (R03035, EC 2.7.7.3). Catalysed by pantetheine-phosphate adenylyltransferase: coaD (LCC91_01650).
(5) Dephospho-CoA => CoA. ATP + Dephospho-CoA <=> ADP + CoA (R00130, EC 2.7.1.24). Catalysed by dephospho-CoA kinase: coaE (LCC91_07995).

## Molybdenum cofactor biosynthesis, GTP => molybdenum cofactor (module M00880, complete in this genome)
(1) GTP => (8S)-3',8-Cyclo-7,8-dihydroguanosine 5'-triphosphate. GTP + S-Adenosyl-L-methionine + Reduced acceptor <=> (8S)-3',8-Cyclo-7,8-dihydroguanosine 5'-triphosphate + 5'-Deoxyadenosine + L-Methionine + Acceptor (R09394, EC 4.1.99.22). Catalysed by GTP 3',8-cyclase: moaA (LCC91_04255).
(2) (8S)-3',8-Cyclo-7,8-dihydroguanosine 5'-triphosphate => Precursor Z. (8S)-3',8-Cyclo-7,8-dihydroguanosine 5'-triphosphate + H2O <=> Precursor Z + Diphosphate (R11372, EC 4.6.1.17). Catalysed by cyclic pyranopterin monophosphate synthase: moaC (LCC91_00325).
(3) Precursor Z => Molybdopterin. Precursor Z + 2 Thiocarboxy-[sulfur-carrier protein] <=> Molybdopterin + 2 Sulfur-carrier protein (R09395, EC 2.8.1.12). Catalysed by molybdopterin synthase catalytic subunit: moaE (LCC91_03865).
(4) Molybdopterin => Adenylated molybdopterin. ATP + Molybdopterin <=> Diphosphate + Adenylated molybdopterin (R09726, EC 2.7.7.75). Catalysed by molybdopterin adenylyltransferase: mog (LCC91_07050).
(5) Adenylated molybdopterin => Molybdoenzyme molybdenum cofactor. Adenylated molybdopterin + Molybdate <=> Molybdoenzyme molybdenum cofactor + AMP + H2O (R09735, EC 2.10.1.1). Catalysed by molybdopterin molybdotransferase: LCC91_03850, LCC91_04245.

## Adenine ribonucleotide biosynthesis, IMP => ADP,ATP (module M00049, complete in this genome)
(1) IMP => N6-(1,2-Dicarboxyethyl)-AMP. GTP + IMP + L-Aspartate <=> GDP + Orthophosphate + N6-(1,2-Dicarboxyethyl)-AMP (R01135, EC 6.3.4.4). Catalysed by adenylosuccinate synthase: LCC91_04145.
(2) N6-(1,2-Dicarboxyethyl)-AMP => AMP. N6-(1,2-Dicarboxyethyl)-AMP <=> Fumarate + AMP (R01083, EC 4.3.2.2). Catalysed by adenylosuccinate lyase: purB (LCC91_00310).
(3) AMP => ADP. ATP + AMP <=> 2 ADP (R00127, EC 2.7.4.3). Catalysed by adenylate kinase: adk (LCC91_02180).
(4) ADP => ATP. ATP + NDP <=> ADP + Nucleoside triphosphate (R00331, EC 2.7.4.6). Catalysed by nucleoside-diphosphate kinase: ndk.

## Lipoic acid biosynthesis, plants and bacteria, octanoyl-ACP => dihydrolipoyl-E2/H (module M00881, complete in this genome)
(1) Octanoyl-[acp] => [Lipoyl-carrier protein E2]-N6-octanoyl-L-lysine. Octanoyl-[acp] + Lipoyl-carrier protein E2 <=> [Lipoyl-carrier protein E2]-N6-octanoyl-L-lysine + Acyl-carrier protein (R12427, EC 2.3.1.181). Catalysed by lipoyl(octanoyl) transferase: lipB (LCC91_00030).
(2) [Lipoyl-carrier protein E2]-N6-octanoyl-L-lysine => Enzyme N6-(dihydrolipoyl)lysine. [Lipoyl-carrier protein E2]-N6-octanoyl-L-lysine + [Fe-S] cluster scaffold protein carrying a [4Fe-4S]2+ cluster + 2 S-Adenosyl-L-methionine + 2 Reduced [2Fe-2S] ferredoxin + 8 H+ <=> Enzyme N6-(dihydrolipoyl)lysine + [Fe-S] cluster scaffold protein + 2 Hydrogen sulfide + 4 Fe2+ + 2 L-Methionine + 2 5'-Deoxyadenosine + 2 Oxidized [2Fe-2S] ferredoxin (R12423, EC 2.8.1.8). Catalysed by lipoyl synthase: lipA (LCC91_00025).
(3) From the substrate of step 1: Octanoyl-[acp] => [Glycine cleavage system H]-N6-octanoyl-L-lysine. Octanoyl-[acp] + Glycine cleavage system H <=> [Glycine cleavage system H]-N6-octanoyl-L-lysine + Acyl-carrier protein (R12428, EC 2.3.1.181). Catalysed by lipoyl(octanoyl) transferase: lipB.
(4) [Glycine cleavage system H]-N6-octanoyl-L-lysine => Dihydrolipoylprotein. [Glycine cleavage system H]-N6-octanoyl-L-lysine + [Fe-S] cluster scaffold protein carrying a [4Fe-4S]2+ cluster + 2 S-Adenosyl-L-methionine + 2 Reduced [2Fe-2S] ferredoxin + 8 H+ <=> Dihydrolipoylprotein + [Fe-S] cluster scaffold protein + 2 Hydrogen sulfide + 4 Fe2+ + 2 L-Methionine + 2 5'-Deoxyadenosine + 2 Oxidized [2Fe-2S] ferredoxin (R12424, EC 2.8.1.8). Catalysed by lipoyl synthase: lipA.
